1217694.0 (lanl/friendlyNets): Glycolysis / Gluconeogenesis
Organism: Acinetobacter sp. CIP 64.2
17 reactions and 28 genes.
The model file names no subsystems; reactions are grouped by the subsystem or pathway that their identifiers have in BiGG, VMH, KEGG or MetaCyc, so a group may be only a fragment of its pathway.

- Oxaloacetate + GTP → CO2 + GDP + Phosphoenolpyruvate in the cytosol. GTP:oxaloacetate carboxy-lyase (adding GTP;phosphoenolpyruvate-forming) (EC 4.1.1.32), encoded by ENX12303.1.
- 2-Phospho-D-glycerate ⇌ H2O + Phosphoenolpyruvate in the cytosol. 2-phospho-D-glycerate hydro-lyase (phosphoenolpyruvate-forming) (EC 4.2.1.11), encoded by ENX15573.1 or ENX12304.1.
- beta-D-Glucose 6-phosphate ⇌ D-fructose-6-phosphate in the cytosol. beta-D-Glucose 6-phosphate ketol-isomerase (EC 5.3.1.9), encoded by ENX16321.1.
- NAD + L-Lactate ⇌ NADH + Pyruvate + H+ in the cytosol. (S)-Lactate:NAD+ oxidoreductase (EC 1.1.1.27), encoded by ENX16316.1.
- Pyruvate + TPP + H+ → CO2 + 2-Hydroxyethyl-ThPP in the cytosol. pyruvate:thiamin diphosphate acetaldehydetransferase (decarboxylating) (EC 1.2.4.1, 2.2.1.6, 4.1.1.1), encoded by ENX12209.1 or (ENX17103.1 and ENX17104.1) or ENX18086.1.
- Lipoamide + 2-Hydroxyethyl-ThPP ⇌ TPP + S-Acetyldihydrolipoamide in the cytosol. 2-(alpha-Hydroxyethyl)thiamine diphosphate:lipoamide (EC 1.2.4.1), encoded by ENX18086.1.
- Acetaldehyde + TPP ⇌ 2-Hydroxyethyl-ThPP in the cytosol. rxn00544 (EC 4.1.1.1), encoded by ENX12209.1.
- Acetyl-CoA + Dihydrolipoamide ⇌ CoA + S-Acetyldihydrolipoamide in the cytosol. acetyl-CoA:enzyme N6-(dihydrolipoyl)lysine S-acetyltransferase (EC 2.3.1.12), encoded by ENX18087.1.
- 2-Phospho-D-glycerate ⇌ 3-Phosphoglycerate in the cytosol. 2-Phospho-D-glycerate 2,3-phosphomutase (EC 5.4.2.1, 5.4.2.11, 5.4.2.12), encoded by ENX16882.1.
- ATP + 3-Phosphoglycerate ⇌ ADP + 1,3-Bisphospho-D-glycerate in the cytosol. ATP:3-phospho-D-glycerate 1-phosphotransferase (EC 2.7.2.3), encoded by ENX16058.1.
- NAD + Phosphate + Glyceraldehyde3-phosphate ⇌ 1,3-Bisphospho-D-glycerate + NADH + H+ in the cytosol. D-Glyceraldehyde-3-phosphate:NAD+ oxidoreductase(phosphorylating) (EC 1.2.1.12, 1.2.1.59), encoded by ENX13230.1.
- NADPH + H+ + 1,3-Bisphospho-D-glycerate → NADP + Phosphate + Glyceraldehyde3-phosphate in the cytosol. D-Glyceraldehyde-3-phosphate:NADP+ oxidoreductase(phosphorylating) (EC 1.2.1.13, 1.2.1.59), encoded by ENX12658.1.
- Glyceraldehyde3-phosphate ⇌ Glycerone-phosphate in the cytosol. D-glyceraldehyde-3-phosphate aldose-ketose-isomerase (EC 5.3.1.1), encoded by ENX17302.1.
- Ethanol + NAD ⇌ NADH + H+ + Acetaldehyde in the cytosol. Ethanol:NAD+ oxidoreductase (EC 1.1.1.1, 1.1.1.71), encoded by ENX18431.1 or ENX15253.1 or ENX11876.1.
- H2O + NAD + Acetaldehyde → NADH + Acetate + 2 H+ in the cytosol. Acetaldehyde:NAD+ oxidoreductase (EC 1.2.1.3, 1.2.1.5), encoded by ENX14420.1 or ENX17176.1 or ENX12211.1 or ENX16266.1 or ENX17811.1 or ENX13179.1 or ENX11942.1 or ENX15992.1.
- ATP + CoA + Acetate → PPi + AMP + Acetyl-CoA + H+ in the cytosol. Acetate:CoA ligase (AMP-forming) (EC 6.2.1.1), encoded by ENX16288.1 or ENX18105.1.
- Glucose-1-phosphate → D-glucose-6-phosphate in the cytosol. alpha-D-Glucose 1-phosphate 1,6-phosphomutase (EC 5.4.2.2, 5.4.2.5), no gene assigned.

Genes: ENX18086.1, ENX12209.1, ENX13230.1, ENX14420.1, ENX17176.1, ENX12211.1, ENX16266.1, ENX17811.1, ENX13179.1, ENX11942.1, ENX15992.1, ENX12303.1, ENX16321.1, ENX16316.1, ENX17302.1, ENX18087.1, ENX16058.1, ENX16882.1, ENX18431.1, ENX15253.1, ENX11876.1, ENX17103.1, ENX17104.1, ENX15573.1, ENX12304.1, ENX16288.1, ENX18105.1, ENX12658.1